Organism: Saccharomyces cerevisiae
Category: Metabolite Pathway / Metabolic

## Reactions and transport
1. Hydrogen Ion + Glycerone phosphate + NADPH => NADP + Glycerol 3-phosphate
2. (2E)-Hexadecenoyl-CoA + Glycerol 3-phosphate => Coenzyme A + 1-palmitoylglycerol 3-phosphate; catalysed by Glycerol-3-phosphate O-acyltransferase (GPT2, SCT1)
3. Palmityl-CoA + 1-palmitoylglycerol 3-phosphate => Coenzyme A + PA(14:0/14:1(9Z)); catalysed by oleoyl-CoA: lysophosphatidate acyltransferase (LOA1, ALE1, TGL4, SLC1, TGL5)
4. Transport: PA(14:0/14:1(9Z)) [Mitochondrial Outer Membrane] => PA(14:0/14:1(9Z)) [Inner Membrane]; transporter: Ups1/Mdm35p heterodimer (UPS1, MDM35)
5. Transport: PA(14:0/14:1(9Z)) [Endoplasmic Reticulum] => PA(14:0/14:1(9Z)) [Mitochondrial Outer Membrane]; transporter: ERMES COMPLEX (MMM1, MDM12, MDM10, MDM34)
6. PA(14:0/14:1(9Z)) + Cytidine triphosphate + Hydrogen Ion => CDP-DG(14:0/14:1(9Z)) + Pyrophosphate; catalysed by Phosphatidate cytidylyltransferase (CDS1, TAM41); EC 2.7.7.41
7. CDP-DG(14:0/14:1(9Z)) + Glycerol 3-phosphate => Cytidine monophosphate + PGP(16:0/16:0) + Hydrogen Ion; catalysed by CDP-diacylglycerol--glycerol-3-phosphate 3-phosphatidyltransferase (PGS1); EC 2.7.8.5
8. Water + PGP(16:0/16:0) => PG(16:0/16:0) + Phosphate; catalysed by Phosphatidylglycerophosphatase GEP4, mitochondrial (GEP4); EC 3.1.3.27
9. PG(16:0/16:0) + CDP-DG(15:1(11Z)/29:0) => Cytidine monophosphate + Hydrogen Ion + CL(14:0/14:1(9Z)/15:1(11Z)/29:0); catalysed by Cardiolipin synthase (CMP-forming) (CRD1); EC 2.7.8.41
10. CL(14:0/14:1(9Z)/15:1(11Z)/29:0) => CL(14:0/14:1(9Z)/15:1(11Z)/29:0) (the change is not specified)
11. CL(14:0/14:1(9Z)/15:1(11Z)/29:0) => 1-MLCL(0:0/16:0/16:0/16:0); catalysed by lipase Cldp1 (CENPK1137D_3078)
12. 1-MLCL(0:0/16:0/16:0/16:0) => 2-MLCL(16:0/16:0/16:0/0:0)
13. 2-MLCL(16:0/16:0/16:0/0:0) => 2-MLCL(16:0/16:0/16:0/0:0) (the change is not specified)
14. 2-MLCL(16:0/16:0/16:0/0:0) => CL(14:0/14:1(9Z)/15:1(11Z)/29:0); catalysed by transacylase Taz1p (CENPK1137D_1833)

## Proteins
Glycerol-3-phosphate O-acyltransferase 2 (GPT2, P36148); Glycerol-3-phosphate O-acyltransferase 1 (SCT1, P32784); acyl-CoA:lyso-phospholipid acyltransferase (ALE1, Q08548); Probable 1-acyl-sn-glycerol-3-phosphate acyltransferase (SLC1, P33333); Lipase 4 (TGL4, P36165); Lysophosphatidic acid:oleoyl-CoA acyltransferase 1 (LOA1, Q06508); Lipase 5 (TGL5, Q12043); CDP-diacylglycerol--glycerol-3-phosphate 3-phosphatidyltransferase (PGS1, P25578); Phosphatidate cytidylyltransferase, mitochondrial (TAM41, P53230); Phosphatidylglycerophosphatase GEP4, mitochondrial (GEP4, P38812); Protein UPS1, mitochondrial (UPS1, Q05776); Mitochondrial distribution and morphology protein 34 (MDM34, P53083); Phosphatidate cytidylyltransferase (CDS1, P38221); Mitochondrial distribution and morphology protein 35 (MDM35, O60200); Maintenance of mitochondrial morphology protein 1 (MMM1, P41800); Mitochondrial distribution and morphology protein 10 (MDM10, P18409); Mitochondrial distribution and morphology protein 12 (MDM12, Q92328); Cardiolipin synthase (CMP-forming) (CRD1, Q07560); lipase Cldp1 (CENPK1137D_3078, N1P9W4); transacylase Taz1p (CENPK1137D_1833, N1NWI7)

## Metabolites
(2E)-Hexadecenoyl-CoA; 1-MLCL(0:0/16:0/16:0/16:0); 1-palmitoylglycerol 3-phosphate; 2-MLCL(16:0/16:0/16:0/0:0); CDP-DG(14:0/14:1(9Z)); CDP-DG(15:1(11Z)/29:0); CL(14:0/14:1(9Z)/15:1(11Z)/29:0); Coenzyme A; Cytidine monophosphate; Cytidine triphosphate; Glycerol 3-phosphate; Glycerone phosphate; Hydrogen Ion; NADP; NADPH; PA(14:0/14:1(9Z)); PG(16:0/16:0); PGP(16:0/16:0); Palmityl-CoA; Phosphate; Pyrophosphate; Water

## Summary
The biosynthesis of cardiolipin (CL) begins in the endoplasmic reticulum. Glycerone phosphate interacts with an NADPH resulting in the release of NADP and glycerol 3-phosphate. Glycerol 3-phosphate reacts with glycerol-3-phosphate O-acyltransferase resulting in the release of 1-acyl-sn-glycerol 3-phosphate (lysophosphatidic acid or LysoPA). The resulting compound reacts with an acyl-CoA via lysophosphatidate acyltransferase, resulting in the release of a phosphatidic acid (PA or 1,2-diacyl-sn-glycerol 3-phosphate). Phosphatidic acid is transported to the mitochondrial outer membrane. Once in, it gets transported into the mitochondrial inner membrane. The phosphatidic acid reacts with cytidine triphosphate through a phosphatidate cytidyltransferase resulting in the release of a CDP-diacylglycerol (CDP-DG). The resulting compound reacts with a glycerol 3-phosphate through a CDP-diacylglycerol-glycerol-3-phosphate 3-phosphatidyltransferase resulting in the release of cytidine monophosphate and phosphatidylglycerophosphate (PGP). PGP reacts with phosphatidylglycerophosphatase GEP4 resulting in the release of phosphatidylglycerol (PG). PG reacts with a CDP-DG through a cardiolipin synthase resulting in the release of CL and cytidine monophosphate. Cardiolipin remodelling begins with the removal of an acyl chain to form 1-monolysocardiolipin (1-MLCL) via the lipase Cld1p. This is followed by the enzyme Taz1p transferring an acyl chain from a phospholipid (e.g. phosphatidylcholine) to reform cardiolipin.

## References
PMID 8196651, PMID 7961476, PMID 15210723, PMID 7476212, PMID 8789261, PMID 9169874, PMID 11544256, PMID 8196765, PMID 24374639, PMID 7608137, PMID 1332308, PMID 8972579, PMID 8203164

Pathway: Cardiolipin Biosynthesis CL(14:0/14:1(9Z)/15:1(11Z)/29:0) (SMP0007668, PW008526)